# Microbial metabolism in diverse environments - Paracoccus suum (part 1 of 2)
KEGG pathway pars01120
Organism: Paracoccus suum (Prokaryotes > Bacteria > Alphaproteobacteria > Paracoccus)
Genes are placed on KEGG's reference pathway by orthology. The organism may not use every step.
Only part of this genome's gene assignments is listed here.
Class: Pathway map

Reductive pentose phosphate cycle (Calvin cycle) (module M00165, complete in this genome)
1. CO2 + D-Ribulose 1,5-bisphosphate <=> 3-Phospho-D-glycerate. D-Ribulose 1,5-bisphosphate + CO2 + H2O <=> 2 3-Phospho-D-glycerate (R00024, EC 4.1.1.39). Catalysed by ribulose-bisphosphate carboxylase large chain: DRW48_12605; ribulose-bisphosphate carboxylase small chain: DRW48_12610.
2. 3-Phospho-D-glycerate <=> 3-Phospho-D-glyceroyl phosphate. ATP + 3-Phospho-D-glycerate <=> ADP + 3-Phospho-D-glyceroyl phosphate (R01512, EC 2.7.2.3). Catalysed by phosphoglycerate kinase: DRW48_10190.
3. 3-Phospho-D-glyceroyl phosphate <=> D-Glyceraldehyde 3-phosphate. D-Glyceraldehyde 3-phosphate + Orthophosphate + NAD+ <=> 3-Phospho-D-glyceroyl phosphate + NADH + H+ (R01061, EC 1.2.1.12). Catalysed by glyceraldehyde 3-phosphate dehydrogenase (phosphorylating): gap (DRW48_05010).
4. D-Glyceraldehyde 3-phosphate <=> Glycerone phosphate (R01015, EC 5.3.1.1). Catalysed by triosephosphate isomerase (TIM): DRW48_08925.
5. D-Glyceraldehyde 3-phosphate + Glycerone phosphate <=> D-Fructose 1,6-bisphosphate. D-Fructose 1,6-bisphosphate <=> Glycerone phosphate + D-Glyceraldehyde 3-phosphate (R01068, EC 4.1.2.13). Catalysed by fructose-bisphosphate aldolase, class II: DRW48_12600; fructose-bisphosphate aldolase, class I: DRW48_10145.
6. D-Fructose 1,6-bisphosphate <=> D-Fructose 6-phosphate. D-Fructose 1,6-bisphosphate + H2O <=> D-Fructose 6-phosphate + Orthophosphate (R00762, EC 3.1.3.11). Catalysed by fructose-1,6-bisphosphatase I: DRW48_12585; fructose-1,6-bisphosphatase II / sedoheptulose-1,7-bisphosphatase: glpX (DRW48_10230).
7. D-Fructose 6-phosphate + D-Glyceraldehyde 3-phosphate <=> D-Erythrose 4-phosphate + D-Xylulose 5-phosphate (R01067, EC 2.2.1.1). Catalysed by transketolase: tkt (DRW48_07920), tkt (DRW48_12595).
8. D-Erythrose 4-phosphate + Glycerone phosphate <=> Sedoheptulose 1,7-bisphosphate. Sedoheptulose 1,7-bisphosphate <=> Glycerone phosphate + D-Erythrose 4-phosphate (R01829, EC 4.1.2.13). Catalysed by fructose-bisphosphate aldolase, class II: DRW48_12600; fructose-bisphosphate aldolase, class I: DRW48_10145.
9. From the product of step 7: D-Erythrose 4-phosphate + D-Fructose 6-phosphate <=> Sedoheptulose 7-phosphate + D-Glyceraldehyde 3-phosphate. Sedoheptulose 7-phosphate + D-Glyceraldehyde 3-phosphate <=> D-Erythrose 4-phosphate + D-Fructose 6-phosphate (R08575, EC 2.2.1.2). Catalysed by transaldolase: fsa (DRW48_01245).
10. From the product of step 8: Sedoheptulose 1,7-bisphosphate <=> Sedoheptulose 7-phosphate. Sedoheptulose 1,7-bisphosphate + H2O <=> Sedoheptulose 7-phosphate + Orthophosphate (R01845, EC 3.1.3.11, 3.1.3.37). Catalysed by fructose-1,6-bisphosphatase II / sedoheptulose-1,7-bisphosphatase: glpX.
11. Sedoheptulose 7-phosphate + D-Glyceraldehyde 3-phosphate <=> D-Ribose 5-phosphate + D-Xylulose 5-phosphate (R01641, EC 2.2.1.1). Catalysed by transketolase: tkt.
12. D-Ribose 5-phosphate <=> D-Ribulose 5-phosphate (R01056, EC 5.3.1.6). Catalysed by ribose 5-phosphate isomerase A: DRW48_09340.
13. From the product of step 11: D-Xylulose 5-phosphate <=> D-Ribulose 5-phosphate. D-Ribulose 5-phosphate <=> D-Xylulose 5-phosphate (R01529, EC 5.1.3.1). Catalysed by ribulose-phosphate 3-epimerase: DRW48_12620.
14. D-Ribulose 5-phosphate <=> D-Ribulose 1,5-bisphosphate. ATP + D-Ribulose 5-phosphate <=> ADP + D-Ribulose 1,5-bisphosphate (R01523, EC 2.7.1.19). Catalysed by phosphoribulokinase: DRW48_12590.

Methylcitrate cycle (module M00982, complete in this genome)
1. Oxaloacetate + Propanoyl-CoA <=> 2-Methylcitrate. 2-Methylcitrate + CoA <=> Propanoyl-CoA + Oxaloacetate + H2O (R00931, EC 2.3.3.5). Catalysed by 2-methylcitrate synthase: DRW48_04380.
2. 2-Methylcitrate <=> 2-Methyl-trans-aconitate. Reaction R11263.
3. 2-Methyl-trans-aconitate <=> (Z)-But-2-ene-1,2,3-tricarboxylate (R11264, EC 5.3.3.-). Catalysed by 2-methylaconitate isomerase: DRW48_00085.
  Alternative to steps 2-3: 2-Methylcitrate <=> (Z)-But-2-ene-1,2,3-tricarboxylate. 2-Methylcitrate <=> (Z)-But-2-ene-1,2,3-tricarboxylate + H2O (R04424, EC 4.2.1.79). Catalysed by 2-methylcitrate dehydratase: DRW48_04375.
4. (Z)-But-2-ene-1,2,3-tricarboxylate <=> (2S,3R)-3-Hydroxybutane-1,2,3-tricarboxylate. (2S,3R)-3-Hydroxybutane-1,2,3-tricarboxylate <=> (Z)-But-2-ene-1,2,3-tricarboxylate + H2O (R04425, EC 4.2.1.99). Catalysed by aconitate hydratase A / 2-methylisocitrate dehydratase: acnA (DRW48_00595).
5. (2S,3R)-3-Hydroxybutane-1,2,3-tricarboxylate <=> Succinate. (2S,3R)-3-Hydroxybutane-1,2,3-tricarboxylate <=> Pyruvate + Succinate (R00409, EC 4.1.3.30). Catalysed by isocitrate/methylisocitrate lyase: DRW48_04360.
6. Succinate <=> Fumarate. Quinone + Succinate <=> Hydroquinone + Fumarate (R02164, EC 1.3.5.1). Catalysed by succinate dehydrogenase flavoprotein subunit: DRW48_09400; succinate dehydrogenase iron-sulfur subunit: DRW48_09415; succinate dehydrogenase cytochrome b subunit: sdhC (DRW48_09390); succinate dehydrogenase membrane anchor subunit: DRW48_09395.
7. Fumarate <=> (S)-Malate. (S)-Malate <=> Fumarate + H2O (R01082, EC 4.2.1.2). Catalysed by fumarate hydratase, class I: DRW48_03100; fumarate hydratase, class II: fumC (DRW48_12270).
8. (S)-Malate <=> Oxaloacetate. (S)-Malate + NAD+ <=> Oxaloacetate + NADH + H+ (R00342, EC 1.1.1.37). Catalysed by malate dehydrogenase: mdh (DRW48_15150).

Entner-Doudoroff pathway, glucose-6P => glyceraldehyde-3P + pyruvate (module M00008, complete in this genome)
1. beta-D-Glucose 6-phosphate <=> D-Glucono-1,5-lactone 6-phosphate. beta-D-Glucose 6-phosphate + NADP+ <=> D-Glucono-1,5-lactone 6-phosphate + NADPH + H+ (R02736, EC 1.1.1.363, 1.1.1.49). Catalysed by glucose-6-phosphate 1-dehydrogenase: zwf (DRW48_07750).
2. D-Glucono-1,5-lactone 6-phosphate <=> 6-Phospho-D-gluconate. D-Glucono-1,5-lactone 6-phosphate + H2O <=> 6-Phospho-D-gluconate (R02035, EC 3.1.1.31). Catalysed by 6-phosphogluconolactonase: pgl (DRW48_07755).
3. 6-Phospho-D-gluconate <=> 2-Dehydro-3-deoxy-6-phospho-D-gluconate. 6-Phospho-D-gluconate <=> 2-Dehydro-3-deoxy-6-phospho-D-gluconate + H2O (R02036, EC 4.2.1.12). Catalysed by phosphogluconate dehydratase: DRW48_07730.
4. 2-Dehydro-3-deoxy-6-phospho-D-gluconate <=> D-Glyceraldehyde 3-phosphate + Pyruvate (R05605, EC 4.1.2.14). Catalysed by 2-dehydro-3-deoxyphosphogluconate aldolase / (4S)-4-hydroxy-2-oxoglutarate aldolase: eda (DRW48_07770).

Ectoine degradation, ectoine => aspartate (module M00919, complete in this genome)
1. Ectoine <=> N(alpha)-Acetyl-L-2,4-diaminobutyrate. Ectoine + H2O <=> N(alpha)-Acetyl-L-2,4-diaminobutyrate (R09800, EC 3.5.4.44). Catalysed by ectoine hydrolase: doeA (DRW48_07115).
2. N(alpha)-Acetyl-L-2,4-diaminobutyrate <=> L-2,4-Diaminobutanoate. N(alpha)-Acetyl-L-2,4-diaminobutyrate + H2O <=> L-2,4-Diaminobutanoate + Acetate (R09801, EC 3.5.1.125). Catalysed by N2-acetyl-L-2,4-diaminobutanoate deacetylase: doeB (DRW48_07120).
3. L-2,4-Diaminobutanoate <=> L-Aspartate 4-semialdehyde. L-Glutamate + L-Aspartate 4-semialdehyde <=> 2-Oxoglutarate + L-2,4-Diaminobutanoate (R06977, EC 2.6.1.76). Catalysed by L-2,4-diaminobutyrate transaminase: DRW48_07130.
4. L-Aspartate 4-semialdehyde <=> L-Aspartate. Reaction R09805.

CAM (Crassulacean acid metabolism), light (module M00169, complete in this genome)
1. (S)-Malate <=> Pyruvate + CO2. (S)-Malate + NADP+ <=> Pyruvate + CO2 + NADPH + H+ (R00216, EC 1.1.1.40). Catalysed by malate dehydrogenase (oxaloacetate-decarboxylating)(NADP+): DRW48_09000.
2. Pyruvate <=> Phosphoenolpyruvate. ATP + Pyruvate + Orthophosphate <=> AMP + Phosphoenolpyruvate + Diphosphate (R00206, EC 2.7.9.1). Catalysed by pyruvate, orthophosphate dikinase: DRW48_10110.

Pentose phosphate pathway (Pentose phosphate cycle) (module M00004, partly present)
1. beta-D-Glucose 6-phosphate <=> D-Glucono-1,5-lactone 6-phosphate. Reaction R02736 (zwf), as in step 1 of module M00008. Alternatively: beta-D-Glucose 6-phosphate + NAD+ <=> D-Glucono-1,5-lactone 6-phosphate + NADH + H+ (R10907, EC 1.1.1.363). Catalysed by glucose-6-phosphate 1-dehydrogenase: zwf.
2. D-Glucono-1,5-lactone 6-phosphate <=> 6-Phospho-D-gluconate. Reaction R02035 (pgl), as in step 2 of module M00008.
3. 6-Phospho-D-gluconate <=> D-Ribulose 5-phosphate. Reaction R01528 or R10221.
4. D-Ribulose 5-phosphate <=> D-Xylulose 5-phosphate. Reaction R01529 (DRW48_12620), as in step 13 of module M00165.
5. From the product of step 3: D-Ribulose 5-phosphate <=> D-Ribose 5-phosphate. Reaction R01056 (DRW48_09340), as in step 12 of module M00165.
6. D-Ribose 5-phosphate + D-Xylulose 5-phosphate <=> Sedoheptulose 7-phosphate + D-Glyceraldehyde 3-phosphate. Reaction R01641 (tkt), as in step 11 of module M00165.
7. Sedoheptulose 7-phosphate + D-Glyceraldehyde 3-phosphate <=> D-Erythrose 4-phosphate + D-Fructose 6-phosphate. Reaction R08575 (fsa), as in step 9 of module M00165.
8. D-Erythrose 4-phosphate + D-Xylulose 5-phosphate <=> D-Fructose 6-phosphate + D-Glyceraldehyde 3-phosphate. Reaction R01067 (tkt), as in step 7 of module M00165.
9. D-Fructose 6-phosphate <=> alpha-D-Glucose 6-phosphate. alpha-D-Glucose 6-phosphate <=> D-Fructose 6-phosphate (R13199, EC 5.3.1.9). Catalysed by glucose-6-phosphate isomerase: DRW48_07760.
10. alpha-D-Glucose 6-phosphate <=> beta-D-Glucose 6-phosphate (R02739, EC 5.3.1.9). Catalysed by glucose-6-phosphate isomerase: DRW48_07760.

Reductive citrate cycle (Arnon-Buchanan cycle) (module M00173, partly present)
1. Acetyl-CoA <=> Pyruvate. Reaction R01196 or R10866.
2. Pyruvate <=> Phosphoenolpyruvate. Reaction R00206 (DRW48_10110), as in step 2 of module M00169.
3. Phosphoenolpyruvate <=> Oxaloacetate. Reaction R00345.
  Alternative to steps 2-3: Pyruvate <=> Oxaloacetate. ATP + Pyruvate + HCO3- <=> ADP + Orthophosphate + Oxaloacetate (R00344, EC 6.4.1.1). Catalysed by pyruvate carboxylase: DRW48_00430.
4. Oxaloacetate <=> (S)-Malate. Reaction R00342 (mdh), as in step 8 of module M00982.
5. (S)-Malate <=> Fumarate. Reaction R01082 (DRW48_03100, fumC), as in step 7 of module M00982.
6. Fumarate <=> Succinate. Reaction R02164 (DRW48_09400, DRW48_09415, sdhC, DRW48_09395), as in step 6 of module M00982.
7. Succinate <=> Succinyl-CoA. ATP + Succinate + CoA <=> ADP + Orthophosphate + Succinyl-CoA (R00405, EC 6.2.1.5). Catalysed by succinyl-CoA synthetase alpha subunit: DRW48_15160; succinyl-CoA synthetase beta subunit: DRW48_15155.
8. Succinyl-CoA <=> 2-Oxoglutarate. Reaction R01197.
9. 2-Oxoglutarate <=> Isocitrate. Isocitrate + NADP+ <=> 2-Oxoglutarate + CO2 + NADPH + H+ (R00267, EC 1.1.1.42). Catalysed by isocitrate dehydrogenase: DRW48_08790.
10. Isocitrate <=> cis-Aconitate. Isocitrate <=> cis-Aconitate + H2O (R01900, EC 4.2.1.3). Catalysed by aconitate hydratase: acnA.
11. cis-Aconitate <=> Citrate. Citrate <=> cis-Aconitate + H2O (R01325, EC 4.2.1.3). Catalysed by aconitate hydratase: acnA.
12. Citrate <=> (3S)-Citryl-CoA. Reaction R01322.
13. (3S)-Citryl-CoA <=> Oxaloacetate + Acetyl-CoA. Reaction R00354.

Formaldehyde assimilation, serine pathway (module M00346, partly present)
1. Glycine <=> L-Serine. 5,10-Methylenetetrahydrofolate + Glycine + H2O <=> Tetrahydrofolate + L-Serine (R00945, EC 2.1.2.1). Catalysed by glycine hydroxymethyltransferase: DRW48_12880.
2. L-Serine <=> Hydroxypyruvate. L-Serine + Glyoxylate <=> Hydroxypyruvate + Glycine (R00588, EC 2.6.1.45). Catalysed by alanine-glyoxylate transaminase / serine-glyoxylate transaminase / serine-pyruvate transaminase: DRW48_06680.
3. Hydroxypyruvate <=> D-Glycerate. D-Glycerate + NAD+ <=> Hydroxypyruvate + NADH + H+ (R01388, EC 1.1.1.26, 1.1.1.81). Catalysed by glyoxylate reductase: DRW48_15515; glyoxylate/hydroxypyruvate reductase: DRW48_06795.
4. D-Glycerate <=> 2-Phospho-D-glycerate. D-Glycerate + ATP <=> 2-Phospho-D-glycerate + ADP (R08572, EC 2.7.1.165). Catalysed by glycerate 2-kinase: DRW48_00295.
5. 2-Phospho-D-glycerate <=> Phosphoenolpyruvate. 2-Phospho-D-glycerate <=> Phosphoenolpyruvate + H2O (R00658, EC 4.2.1.11). Catalysed by enolase 1/2/3: DRW48_09515.
6. Phosphoenolpyruvate <=> Oxaloacetate. Reaction R00345.
7. Oxaloacetate <=> (S)-Malate. Reaction R00342 (mdh), as in step 8 of module M00982.
8. (S)-Malate <=> L-Malyl-CoA. Reaction R01256.
9. L-Malyl-CoA <=> Glyoxylate. Reaction R00473.
10. Glyoxylate <=> Glycine. Reaction R00588 (DRW48_06680), as in step 2 of module M00346.

Dimethylsulfoniopropionate (DMSP) degradation, demethylation pathway, DMSP => methanethiol (module M00990, partly present)
1. S,S-Dimethyl-beta-propiothetin <=> 3-(Methylthio)propanoate. Reaction R10333.
2. 3-(Methylthio)propanoate <=> 3-(Methylthio)propanoyl-CoA. Reaction R10820.
3. 3-(Methylthio)propanoyl-CoA <=> 3-(Methylthio)acryloyl-CoA. 3-(Methylthio)propanoyl-CoA + Acceptor <=> 3-(Methylthio)acryloyl-CoA + Reduced acceptor (R11130, EC 1.3.99.41). Catalysed by 3-(methylsulfanyl)propanoyl-CoA dehydrogenase: DRW48_02830, DRW48_04925.
4. 3-(Methylthio)acryloyl-CoA <=> Methanethiol + Acetaldehyde. 3-(Methylthio)acryloyl-CoA + 2 H2O <=> Acetaldehyde + Methanethiol + CoA + CO2 (R10936, EC 4.2.1.155). Catalysed by (methylthio)acryloyl-CoA hydratase: DRW48_04255.

Further reactions
  Acetyl-CoA <=> Malonyl-CoA. ATP + Acetyl-CoA + HCO3- <=> ADP + Orthophosphate + Malonyl-CoA (R00742, EC 6.4.1.2). Catalysed by acetyl-CoA carboxylase, biotin carboxylase subunit: accC (DRW48_02255); acetyl-CoA carboxylase carboxyl transferase subunit alpha: DRW48_02950; acetyl-CoA carboxylase carboxyl transferase subunit beta: DRW48_01710; acetyl-CoA carboxylase biotin carboxyl carrier protein: accB (DRW48_02250).
  3-Hydroxypropionyl-CoA <=> Propenoyl-CoA. 3-Hydroxypropionyl-CoA <=> Propenoyl-CoA + H2O (R03045, EC 4.2.1.17). Catalysed by 3-hydroxyacyl-CoA dehydrogenase / enoyl-CoA hydratase / 3-hydroxybutyryl-CoA epimerase: DRW48_04910.
  (S)-Methylmalonyl-CoA <=> (R)-Methylmalonyl-CoA. (R)-Methylmalonyl-CoA <=> (S)-Methylmalonyl-CoA (R02765, EC 5.1.99.1). Catalysed by methylmalonyl-CoA/ethylmalonyl-CoA epimerase: DRW48_00810.
  3-Methylfumaryl-CoA <=> (3S)-Citramalyl-CoA. 3-Methylfumaryl-CoA + H2O <=> (3S)-Citramalyl-CoA (R09282, EC 4.2.1.153). Catalysed by 3-methylfumaryl-CoA hydratase: DRW48_03075.
  Crotonoyl-CoA <=> (S)-3-Hydroxybutanoyl-CoA. (S)-3-Hydroxybutanoyl-CoA <=> Crotonoyl-CoA + H2O (R03026, EC 4.2.1.17). Catalysed by 3-hydroxyacyl-CoA dehydrogenase / enoyl-CoA hydratase / 3-hydroxybutyryl-CoA epimerase: DRW48_04910.
  (S)-3-Hydroxybutanoyl-CoA <=> Acetoacetyl-CoA. (S)-3-Hydroxybutanoyl-CoA + NAD+ <=> Acetoacetyl-CoA + NADH + H+ (R01975, EC 1.1.1.35). Catalysed by 3-hydroxyacyl-CoA dehydrogenase / enoyl-CoA hydratase / 3-hydroxybutyryl-CoA epimerase: DRW48_04910; 3-hydroxyacyl-CoA dehydrogenase: DRW48_13045.
  Acetoacetyl-CoA <=> Acetyl-CoA. 2 Acetyl-CoA <=> CoA + Acetoacetyl-CoA (R00238, EC 2.3.1.9). Catalysed by acetyl-CoA C-acetyltransferase: DRW48_04450, DRW48_04920, DRW48_05525, DRW48_11330, DRW48_13050.
  Catechol <=> 2-Hydroxymuconate semialdehyde. Catechol + Oxygen <=> 2-Hydroxymuconate semialdehyde (R00816, EC 1.13.11.2). Catalysed by catechol 2,3-dioxygenase: DRW48_12985.
  2-Hydroxy-2,4-pentadienoate <=> 4-Hydroxy-2-oxopentanoate. 2-Hydroxy-2,4-pentadienoate + H2O <=> 4-Hydroxy-2-oxopentanoate (R02601, EC 4.2.1.80). Catalysed by 2-keto-4-pentenoate hydratase: DRW48_08335.
  4-Methylcatechol <=> 2-Hydroxy-5-methyl-cis,cis-muconic semialdehyde. 4-Methylcatechol + Oxygen <=> 2-Hydroxy-5-methyl-cis,cis-muconic semialdehyde (R05295, EC 1.13.11.2). Catalysed by catechol 2,3-dioxygenase: DRW48_12985.
  Acetoacetyl-CoA <=> (R)-3-Hydroxybutanoyl-CoA. (R)-3-Hydroxybutanoyl-CoA + NADP+ <=> Acetoacetyl-CoA + NADPH + H+ (R01977, EC 1.1.1.36). Catalysed by acetoacetyl-CoA reductase: phbB (DRW48_03020).
  Crotonoyl-CoA <=> (2S)-Ethylmalonyl-CoA. (2S)-Ethylmalonyl-CoA + NADP+ <=> Crotonoyl-CoA + CO2 + NADPH + H+ (R09291, EC 1.3.1.85). Catalysed by crotonyl-CoA carboxylase/reductase: ccrA (DRW48_03195).
  (2S)-Ethylmalonyl-CoA <=> (2R)-Ethylmalonyl-CoA (R09979, EC 5.1.99.1). Catalysed by methylmalonyl-CoA/ethylmalonyl-CoA epimerase: DRW48_00810.
  L-Malyl-CoA <=> (S)-Malate. L-Malyl-CoA + H2O <=> (S)-Malate + CoA (R10612, EC 3.1.2.30). Catalysed by (3S)-malyl-CoA thioesterase: DRW48_09375.
  Oxaloacetate + Acetyl-CoA <=> Citrate. Citrate + CoA <=> Acetyl-CoA + H2O + Oxaloacetate (R00351, EC 2.3.3.1, 2.3.3.5). Catalysed by citrate synthase: gltA (DRW48_08040); 2-methylcitrate synthase: DRW48_04380.
  Isocitrate <=> Oxalosuccinate. Isocitrate + NADP+ <=> Oxalosuccinate + NADPH + H+ (R01899, EC 1.1.1.42). Catalysed by isocitrate dehydrogenase: DRW48_08790.
  Oxalosuccinate <=> 2-Oxoglutarate. Oxalosuccinate <=> 2-Oxoglutarate + CO2 (R00268, EC 1.1.1.42). Catalysed by isocitrate dehydrogenase: DRW48_08790.
  2-Oxoglutarate <=> L-Glutamate. L-Glutamate + NADP+ + H2O <=> 2-Oxoglutarate + Ammonia + NADPH + H+ (R00248, EC 1.4.1.13, 1.4.1.3, 1.4.1.4). Catalysed by glutamate dehydrogenase (NAD(P)+): DRW48_04230; glutamate dehydrogenase (NADP+): DRW48_11265; glutamate synthase (NADPH) large chain: DRW48_05755; glutamate synthase (NADPH) small chain: DRW48_05730.
  5-Oxopentanoate <=> Glutarate. 5-Oxopentanoate + NAD+ + H2O <=> Glutarate + NADH + H+ (R02401, EC 1.2.1.20). Catalysed by succinate-semialdehyde dehydrogenase / glutarate-semialdehyde dehydrogenase: DRW48_04665, DRW48_13340.
  Glutaryl-CoA <=> Crotonoyl-CoA. Glutaryl-CoA + Electron-transferring flavoprotein <=> Crotonoyl-CoA + Reduced electron-transferring flavoprotein + CO2 (R02488, EC 1.3.8.6). Catalysed by glutaryl-CoA dehydrogenase: DRW48_09690.
  Delta1-Piperideine-2-carboxylate <=> L-Pipecolate. L-Pipecolate + NADP+ <=> Delta1-Piperideine-2-carboxylate + NADPH + H+ (R02203, EC 1.5.1.21). Catalysed by delta1-piperideine-2-carboxylate reductase: DRW48_01980.
  L-2-Aminoadipate 6-semialdehyde <=> L-2-Aminoadipate (R13037). Catalysed by L-aminoadipate-semialdehyde dehydrogenase: DRW48_02085.
  trans-Cinnamate <=> cis-3-(3-Carboxyethenyl)-3,5-cyclohexadiene-1,2-diol. trans-Cinnamate + Oxygen + NADH + H+ <=> cis-3-(3-Carboxyethenyl)-3,5-cyclohexadiene-1,2-diol + NAD+ (R06783, EC 1.14.12.19). Catalysed by 3-phenylpropionate/trans-cinnamate dioxygenase ferredoxin reductase component: DRW48_01510.
  2-(1,2-Epoxy-1,2-dihydrophenyl)acetyl-CoA <=> 2-Oxepin-2(3H)-ylideneacetyl-CoA (R09837, EC 5.3.3.18). Catalysed by 2-(1,2-epoxy-1,2-dihydrophenyl)acetyl-CoA isomerase: DRW48_01695.
  3-Oxo-5,6-dehydrosuberyl-CoA <=> 5-Carboxy-2-pentenoyl-CoA. 3-Oxo-5,6-dehydrosuberyl-CoA + CoA <=> 5-Carboxy-2-pentenoyl-CoA + Acetyl-CoA (R09839, EC 2.3.1.223). Catalysed by 2-(1,2-epoxy-1,2-dihydrophenyl)acetyl-CoA isomerase: DRW48_01695.
  5-Carboxy-2-pentenoyl-CoA <=> (3S)-3-Hydroxyadipyl-CoA. 5-Carboxy-2-pentenoyl-CoA + H2O <=> (3S)-3-Hydroxyadipyl-CoA (R06942, EC 4.2.1.17). Catalysed by 3-hydroxyacyl-CoA dehydrogenase / enoyl-CoA hydratase / 3-hydroxybutyryl-CoA epimerase: DRW48_04910.
  (3S)-3-Hydroxyadipyl-CoA <=> 3-Oxoadipyl-CoA. (3S)-3-Hydroxyadipyl-CoA + NAD+ <=> 3-Oxoadipyl-CoA + NADH + H+ (R06941, EC 1.1.1.157, 1.1.1.35). Catalysed by 3-hydroxybutyryl-CoA dehydrogenase: DRW48_06170; 3-hydroxyacyl-CoA dehydrogenase / enoyl-CoA hydratase / 3-hydroxybutyryl-CoA epimerase: DRW48_04910.
  Acetyl phosphate <=> Acetyl-CoA. Acetyl-CoA + Orthophosphate <=> CoA + Acetyl phosphate (R00230, EC 2.3.1.8). Catalysed by phosphate acetyltransferase: pta (DRW48_05670).
  Acetate <=> Acetyl-CoA. ATP + Acetate + CoA <=> AMP + Diphosphate + Acetyl-CoA (R00235, EC 6.2.1.1). Catalysed by acetyl-CoA synthetase: acs (DRW48_10905), DRW48_13100.
  10-Formyltetrahydrofolate <=> 5,10-Methenyltetrahydrofolate. 5,10-Methenyltetrahydrofolate + H2O <=> 10-Formyltetrahydrofolate + H+ (R01655, EC 3.5.4.9). Catalysed by methylenetetrahydrofolate dehydrogenase (NADP+) / methenyltetrahydrofolate cyclohydrolase: DRW48_05105.
  5,10-Methenyltetrahydrofolate <=> 5,10-Methylenetetrahydrofolate. 5,10-Methylenetetrahydrofolate + NADP+ <=> 5,10-Methenyltetrahydrofolate + NADPH (R01220, EC 1.5.1.5). Catalysed by methylenetetrahydrofolate dehydrogenase (NADP+) / methenyltetrahydrofolate cyclohydrolase: DRW48_05105.
  5,10-Methylenetetrahydrofolate <=> 5-Methyltetrahydrofolate. 5-Methyltetrahydrofolate + NAD+ <=> 5,10-Methylenetetrahydrofolate + NADH + H+ (R07168, EC 1.5.1.54). Catalysed by methylenetetrahydrofolate reductase (NADH): metF (DRW48_02665).
  Maleic acid <=> Fumarate (R01087, EC 5.2.1.1). Catalysed by maleate isomerase: DRW48_07100.
  (2R)-3-Sulfolactate <=> 3-Sulfopyruvate. (2R)-3-Sulfolactate + NAD+ <=> 3-Sulfopyruvate + NADH + H+ (R07136, EC 1.1.1.37). Catalysed by malate dehydrogenase: mdh.
  L-Aspartate <=> 4-Phospho-L-aspartate. ATP + L-Aspartate <=> ADP + 4-Phospho-L-aspartate (R00480, EC 2.7.2.4). Catalysed by aspartate kinase: DRW48_06555.
  4-Phospho-L-aspartate <=> L-Aspartate 4-semialdehyde. L-Aspartate 4-semialdehyde + Orthophosphate + NADP+ <=> 4-Phospho-L-aspartate + NADPH + H+ (R02291, EC 1.2.1.11). Catalysed by aspartate-semialdehyde dehydrogenase: DRW48_02370.
  2-Dehydro-3-deoxy-D-gluconate <=> 2-Dehydro-3-deoxy-6-phospho-D-gluconate. ATP + 2-Dehydro-3-deoxy-D-gluconate <=> ADP + 2-Dehydro-3-deoxy-6-phospho-D-gluconate (R01541, EC 2.7.1.45). Catalysed by 2-dehydro-3-deoxygluconokinase: DRW48_13825.
  3-Oxopropanoate <=> Acetyl-CoA. 3-Oxopropanoate + CoA + NAD+ <=> Acetyl-CoA + CO2 + NADH + H+ (R00705, EC 1.2.1.18, 1.2.1.27). Catalysed by malonate-semialdehyde dehydrogenase (acetylating) / methylmalonate-semialdehyde dehydrogenase: mmsA (DRW48_02570).
  3-Oxopropanoate <=> Acetyl-CoA. 3-Oxopropanoate + CoA + NADP+ <=> Acetyl-CoA + CO2 + NADPH + H+ (R00706, EC 1.2.1.18). Catalysed by malonate-semialdehyde dehydrogenase (acetylating) / methylmalonate-semialdehyde dehydrogenase: mmsA.
  D-Fructose 6-phosphate <=> D-Fructose 1,6-bisphosphate. ATP + D-Fructose 6-phosphate <=> ADP + D-Fructose 1,6-bisphosphate (R00756, EC 2.7.1.11). Catalysed by 6-phosphofructokinase 2: DRW48_15775.
  Oxaloacetate <=> Phosphoenolpyruvate. ATP + Oxaloacetate <=> ADP + Phosphoenolpyruvate + CO2 (R00341, EC 4.1.1.49). Catalysed by phosphoenolpyruvate carboxykinase (ATP): DRW48_06130.
  Sulfate <=> Adenylyl sulfate. ATP + Sulfate <=> Diphosphate + Adenylyl sulfate (R00529, EC 2.7.7.4). Catalysed by sulfate adenylyltransferase: DRW48_09085.
  Sulfite <=> Hydrogen sulfide. Hydrogen sulfide + 3 NADP+ + 3 H2O <=> Sulfite + 3 NADPH + 3 H+ (R00858, EC 1.8.1.2). Catalysed by sulfite reductase (NADPH) hemoprotein beta-component: DRW48_15220.
  Thiosulfate <=> Tetrathionate. 2 Thiosulfate + 2 Ferricytochrome c <=> Tetrathionate + 2 Ferrocytochrome c (R00029, EC 1.8.2.2). Catalysed by thiosulfate dehydrogenase: DRW48_07465.
  Thiosulfate <=> Sulfate. Thiosulfate + 5 H2O + 8 Ferricytochrome c <=> 2 Sulfate + 8 Ferrocytochrome c + 10 H+ (R10151). Catalysed by L-cysteine S-thiosulfotransferase: soxA (DRW48_07275); L-cysteine S-thiosulfotransferase: soxX (DRW48_07260); S-sulfosulfanyl-L-cysteine sulfohydrolase: soxB (DRW48_07280); sulfane dehydrogenase subunit SoxC: soxC (DRW48_07285); sulfur-oxidizing protein SoxZ: soxZ (DRW48_07270); S-disulfanyl-L-cysteine oxidoreductase SoxD: DRW48_07295.
  Acetaldehyde <=> Acetate. Acetaldehyde + NAD+ + H2O <=> Acetate + NADH + H+ (R00710, EC 1.2.1.3). Catalysed by aldehyde dehydrogenase (NAD+): DRW48_03860, DRW48_04350, DRW48_07405.
